Path2Models BMID000000140209: One carbon pool by folate
Organism: Frankia sp. (strain EuI1c)
21 reactions and 27 genes.
The model assigns no subsystems; reactions are grouped by the KEGG pathway of their KEGG reaction, so a group may be only a fragment of its pathway. Arrows are two-way because the pipeline did not curate directions.

1. 5,10-methylenetetrahydrofolate,NADPH:dUMP C-methyltransferase, EC 2.1.1.148
   H(+) + (6R)-5,10-methylenetetrahydrofolate + dUMP + NADPH <-> dTMP + NADP(+) + (6S)-5,6,7,8-tetrahydrofolate  (intracellular)
   Genes: FraEuI1c_1115 or MetaCyc_GHN6_1134_MONOMER
   KEGG R06613

2. 5,10-Methylenetetrahydrofolate:dUMP C-methyltransferase, EC 2.1.1.45
   (6R)-5,10-methylenetetrahydrofolate + dUMP <-> dTMP + dihydrofolate(2-)  (intracellular)
   KEGG R02101

3. 5,6,7,8-tetrahydrofolate:NADP+ oxidoreductase, EC 1.5.1.3
   H(+) + dihydrofolate(2-) + NADPH <-> NADP(+) + (6S)-5,6,7,8-tetrahydrofolate  (intracellular)
   KEGG R00939

4. 5-methyltetrahydrofolate:NADP+ oxidoreductase, EC 1.5.1.20, 1.7.99.5
   H(+) + (6R)-5,10-methylenetetrahydrofolate + NADPH <-> 5-methyltetrahydrofolate(2-) + NADP(+)  (intracellular)
   Genes: FraEuI1c_2347
   KEGG R01224

5. 5-Methyltetrahydrofolate:L-homocysteine S-methyltransferase, EC 2.1.1.13, 2.1.1.14
   L-methionine zwitterion + (6S)-5,6,7,8-tetrahydrofolate <-> homocysteine zwitterion + 5-methyltetrahydrofolate(2-)  (intracellular)
   Genes: FraEuI1c_2999 or MetaCyc_GHN6_1020_MONOMER or MetaCyc_GHN6_3031_MONOMER
   KEGG R00946

6. 5-methyltetrahydrofolate:NAD+ oxidoreductase, EC 1.5.1.20
   H(+) + NADH(2-) + (6R)-5,10-methylenetetrahydrofolate <-> 5-methyltetrahydrofolate(2-) + NAD(+)  (intracellular)
   Genes: FraEuI1c_2347 or MetaCyc_GHN6_3717_MONOMER or MetaCyc_GHN6_4657_MONOMER or MetaCyc_GHN6_2377_MONOMER
   KEGG R07168

7. 5-methyltetrahydrofolate:ferredoxin oxidoreductase, EC 1.5.7.1
   2 H(+) + 2 reduced ferredoxin + (6R)-5,10-methylenetetrahydrofolate <-> 2 oxidized ferredoxin + 5-methyltetrahydrofolate(2-)  (intracellular)
   Genes: FraEuI1c_2347 or MetaCyc_GHN6_3717_MONOMER or MetaCyc_GHN6_4657_MONOMER
   KEGG R01217

8. Trimethylsulfonium:tetrahydrofolate N-methyltransferase, EC 2.1.1.19
   H(+) + 5-methyltetrahydrofolate(2-) + dimethyl sulfide <-> trimethylsulfonium + (6S)-5,6,7,8-tetrahydrofolate  (intracellular)
   KEGG R02573

9. 10-Formyltetrahydrofolate:5'-phosphoribosylglycinamide formyltransferase, EC 2.1.2.2
   H(+) + N(2)-formyl-N(1)-(5-phospho-D-ribosyl)glycinamide(2-) + (6S)-5,6,7,8-tetrahydrofolate <-> 10-formyltetrahydrofolate(2-) + N(1)-(5-phospho-D-ribosyl)glycinamide(1-)  (intracellular)
   Genes: FraEuI1c_3954 or FraEuI1c_6156 or FraEuI1c_3679 or FraEuI1c_6155 or MetaCyc_GHN6_3987_MONOMER or MetaCyc_GHN6_6198_MONOMER
   KEGG R04325

10. 10-Formyltetrahydrofolate:5'-phosphoribosyl-5-amino-4-imidazolecarboxamide formyltransferase, EC 2.1.2.3
   10-formyltetrahydrofolate(2-) + 5-amino-1-(5-phospho-D-ribosyl)imidazole-4-carboxamide(2-) <-> 5-formamido-1-(5-phospho-D-ribosyl)imidazole-4-carboxamide(2-) + (6S)-5,6,7,8-tetrahydrofolate  (intracellular)
   Genes: FraEuI1c_3679 or FraEuI1c_6155 or FraEuI1c_3954 or FraEuI1c_6156 or MetaCyc_GHN6_3712_MONOMER or MetaCyc_GHN6_6197_MONOMER
   KEGG R04560

11. 5,10-Methylenetetrahydrofolate:glycine hydroxymethyltransferase, EC 2.1.2.1
   (6R)-5,10-methylenetetrahydrofolate + H2O + glycine <-> L-serine + (6S)-5,6,7,8-tetrahydrofolate  (intracellular)
   Genes: FraEuI1c_5151 or FraEuI1c_1770 or MetaCyc_GHN6_5188_MONOMER
   KEGG R00945

12. S-aminomethyldihydrolipoylprotein:(6S)-tetrahydrofolate aminomethyltransferase (ammonia-forming), EC 2.1.2.10
   NH4(+) + dihydrolipoylprotein + (6R)-5,10-methylenetetrahydrofolate <-> (6S)-5,6,7,8-tetrahydrofolate + S(8)-aminomethyldihydrolipoylprotein  (intracellular)
   Genes: FraEuI1c_1770 or FraEuI1c_5151
   KEGG R04125

13. 10-Formyltetrahydrofolate amidohydrolase, EC 3.5.1.10
   H2O + 10-formyltetrahydrofolate(2-) <-> H(+) + formate + (6S)-5,6,7,8-tetrahydrofolate  (intracellular)
   Genes: FraEuI1c_4727 or MetaCyc_GHN6_4763_MONOMER
   KEGG R00944

14. Formate:tetrahydrofolate ligase (ADP-forming), EC 3.5.4.9, 6.3.4.3
   ATP + formate + (6S)-5,6,7,8-tetrahydrofolate <-> 10-formyltetrahydrofolate(2-) + ADP + phosphate  (intracellular)
   Genes: FraEuI1c_3679 or FraEuI1c_3954 or FraEuI1c_6155 or FraEuI1c_6156
   KEGG R00943

15. 5,10-Methenyltetrahydrofolate 5-hydrolase (decyclizing), EC 3.5.4.9, 6.3.4.3
   H2O + (6R)-5,10-methenyltetrahydrofolate <-> H(+) + 10-formyltetrahydrofolate(2-)  (intracellular)
   Genes: FraEuI1c_2053 or FraEuI1c_2968 or MetaCyc_GHN6_3000_MONOMER
   KEGG R01655

16. 10-Formyltetrahydrofolate:L-methionyl-tRNA N-formyltransferase, EC 2.1.2.9
   (6S)-5,6,7,8-tetrahydrofolate + N-formylmethionyl-tRNA(fMet) <-> 10-formyltetrahydrofolate(2-) + Met-tRNA(Met)  (intracellular)
   Genes: FraEuI1c_1691
   KEGG R03940

17. R04326, EC 2.1.2.2
   H2O + N(1)-(5-phospho-D-ribosyl)glycinamide(1-) + (6R)-5,10-methenyltetrahydrofolate <-> 2 H(+) + N(2)-formyl-N(1)-(5-phospho-D-ribosyl)glycinamide(2-) + (6S)-5,6,7,8-tetrahydrofolate  (intracellular)
   Genes: FraEuI1c_3954 or FraEuI1c_6156
   KEGG R04326

18. 5,10-Methylenetetrahydrofolate:D-alanine 2-hydroxymethyltransferase, EC 2.1.2.7
   D-alanine zwitterion + (6R)-5,10-methylenetetrahydrofolate + H2O <-> 2-methylserine zwitterion + (6S)-5,6,7,8-tetrahydrofolate  (intracellular)
   Genes: FraEuI1c_1770 or FraEuI1c_5151
   KEGG R01225

19. 5,10-methylenetetrahydrofolate:NAD+ oxidoreductase, EC 1.5.1.15, 1.5.1.5
   (6R)-5,10-methylenetetrahydrofolate + NAD(+) <-> NADH(2-) + (6R)-5,10-methenyltetrahydrofolate  (intracellular)
   Genes: FraEuI1c_2053 or FraEuI1c_2968 or MetaCyc_GHN6_2080_MONOMER
   KEGG R01218

20. 5,10-methylenetetrahydrofolate:NADP+ oxidoreductase, EC 1.5.1.5
   (6R)-5,10-methylenetetrahydrofolate + NADP(+) <-> (6R)-5,10-methenyltetrahydrofolate + NADPH  (intracellular)
   Genes: FraEuI1c_2053 or FraEuI1c_2968 or MetaCyc_GHN6_2080_MONOMER or MetaCyc_GHN6_3000_MONOMER
   KEGG R01220

21. S-Aminomethyldihydrolipoylprotein:(6S)-tetrahydrofolate aminomethyltransferase (ammonia-forming), EC 2.1.2.10
   H2O + (6R)-5,10-methenyltetrahydrofolate <-> H(+) + 5-Formyltetrahydrofolate  (intracellular)
   Genes: FraEuI1c_1770
   KEGG R02300

Genes: FraEuI1c_3954, FraEuI1c_6156, FraEuI1c_3679, FraEuI1c_6155, MetaCyc_GHN6_3987_MONOMER, MetaCyc_GHN6_6198_MONOMER, MetaCyc_GHN6_3712_MONOMER, MetaCyc_GHN6_6197_MONOMER, FraEuI1c_1115, MetaCyc_GHN6_1134_MONOMER, FraEuI1c_5151, FraEuI1c_1770, MetaCyc_GHN6_5188_MONOMER, FraEuI1c_2999, MetaCyc_GHN6_1020_MONOMER, MetaCyc_GHN6_3031_MONOMER, FraEuI1c_4727, MetaCyc_GHN6_4763_MONOMER, FraEuI1c_2347, MetaCyc_GHN6_3717_MONOMER, MetaCyc_GHN6_4657_MONOMER, MetaCyc_GHN6_2377_MONOMER, FraEuI1c_2053, FraEuI1c_2968, MetaCyc_GHN6_3000_MONOMER, MetaCyc_GHN6_2080_MONOMER, FraEuI1c_1691